One subsystem of KBase model GCF_001021935.1, a genome-scale metabolic model of Xanthomonas translucens pv. undulosa: 7 reactions and 4 genes.
The model file names no subsystems; reactions are grouped by the subsystem or pathway that their identifiers have in BiGG, VMH, KEGG or MetaCyc, so a group may be only a fragment of its pathway.

reaction | equation | compartment | EC | gene rule | PMID
Undecaprenyl-diphosphate phosphohydrolase | H2O + Bactoprenyl diphosphate → Phosphate + 2 H+ + Undecaprenylphosphate | cytosol | 3.6.1.27 | FD63_RS00915 | -
UDPMurAc(oyl-L-Ala-D-gamma-Glu-L-Lys-D-Ala-D-Ala):undecaprenyl-phosphate phospho-N-acetylmuramoyl-pentapeptide-transferase | Undecaprenylphosphate + UDPMurAc(oyl-L-Ala-D-gamma-Glu-L-Lys-D-Ala-D-Ala) ⇌ UMP + MurAc(oyl-L-Ala-D-gamma-Glu-L-Lys-D-Ala-D-Ala)-diphospho- undecaprenol | cytosol | 2.7.8.13 | FD63_RS15465 | -
UDP-N-acetylmuramoyl-L-alanyl-gamma-D-glutamyl-meso-2,6-diaminopimeloyl-D-alanyl-D-alanine:undecaprenyl-phosphate phospho-N-acetylmuramoyl-pentapeptide-transferase | Undecaprenylphosphate + UDP-N-acetylmuramoyl-L-alanyl-D-glutamyl-6-carboxy-L-lysyl-D-alanyl- D-alanine ⇌ UMP + Undecaprenyl-diphospho-N-acetylmuramoyl-L-alanyl-D-glutamyl-meso-2-6-diaminopimeloyl-D-alanyl-D-alanine | cytosol | 2.7.8.13 | FD63_RS15465 | -
UDP-N-acetyl-D-glucosamine:undecaprenyl-diphospho-N-acetylmuramoyl-L-alanyl-gamma-D-glutamyl-meso-2,6-diaminopimeloyl-D-alanyl-D-alanine 4-beta-N-acetylglucosaminlytransferase | UDP-N-acetylglucosamine + Undecaprenyl-diphospho-N-acetylmuramoyl-L-alanyl-D-glutamyl-meso-2-6-diaminopimeloyl-D-alanyl-D-alanine ⇌ UDP + Undecaprenyl-diphospho-N-acetylmuramoyl--N-acetylglucosamine-L-ala-D-glu-meso-2-6-diaminopimeloyl-D-ala-D-ala | cytosol | 2.4.1.227 | FD63_RS15455 | -
Undecaprenyl-diphospho-N-acetylmuramoyl-(N-acetylglucosamine)- | ATP + NH3 + Undecaprenyl-diphospho-N-acetylmuramoyl--N-acetylglucosamine-L-ala-D-glu-meso-2-6-diaminopimeloyl-D-ala-D-ala → ADP + Phosphate + H+ + Undecaprenyl-diphospho-N-acetylmuramoyl-(N-acetylglucosamine)-L-alanyl-D-glutaminyl-meso-2,6-diaminopimeloyl-D-alanyl-D-alanine | cytosol | 6.3.1.2 | FD63_RS00920 | -
UDP-N-acetyl-D-glucosamine:N-acetyl-alpha-D-muramyl(oyl-L-Ala-gamma-D-Glu-L-Lys-D-Ala-D-Ala)-diphosphoundecaprenol 4-beta-N-acetylglucosaminlytransferase | UDP-N-acetylglucosamine + MurAc(oyl-L-Ala-D-gamma-Glu-L-Lys-D-Ala-D-Ala)-diphospho- undecaprenol ⇌ UDP + Undecaprenyl-diphospho-N-acetylmuramoyl-(N-acetylglucosamine)-L-alanyl-gamma-D-glutamyl-L-lysyl-D-alanyl-D-alanine | cytosol | 2.4.1.227 | FD63_RS15455 | -
Undecaprenyl-diphospho-N-acetylmuramoyl-(N-acetylglucosamine)-L-alanyl-gamma-D-glutamyl-L-lysyl-D-alanyl-D-alanine:ammonia ligase (ADP-forming) | ATP + NH3 + Undecaprenyl-diphospho-N-acetylmuramoyl-(N-acetylglucosamine)-L-alanyl-gamma-D-glutamyl-L-lysyl-D-alanyl-D-alanine → ADP + Phosphate + H+ + Undecaprenyl-diphospho-N-acetylmuramoyl-(N-acetylglucosamine)-L-alanyl-D-isoglutaminyl-L-lysyl-D-alanyl-D-alanine | cytosol | 6.3.5.- | FD63_RS00920 | -

Subsystem: Peptidoglycan biosynthesis